Cardiolipin Biosynthesis CL(16:1(9Z)/18:1(11Z)/18:1(11Z)/18:1(11Z)) (SMP0098878, PW099901)

Organism: Drosophila melanogaster
Category: Metabolic

Reactions and transport
1. NADH + Dihydroxyacetone phosphate + Hydrogen Ion => NAD + Glycerol 3-phosphate; enzyme: Glycerol-3-phosphate dehydrogenase [NAD(+)], cytoplasmic (Gpdh)
2. Palmitoleyl-CoA + Glycerol 3-phosphate => Coenzyme A + LPA(16:1(9Z)/0:0); enzyme: BcDNA.GH07066 (mino)
3. LPA(16:1(9Z)/0:0) + cis-Vaccenoyl-CoA => Coenzyme A + PA(16:1(9Z)/18:1(11Z)); enzyme: 1-acyl-sn-glycerol-3-phosphate acyltransferase (Agpat1)
4. Transport: PA(16:1(9Z)/18:1(11Z)) [Mitochondrial Outer Membrane] => PA(16:1(9Z)/18:1(11Z)) [Mitochondrial Inner Membrane]
5. PA(16:1(9Z)/18:1(11Z)) + Cytidine triphosphate => CDP-DG(16:1(9Z)/18:1(11Z)) + Pyrophosphate; enzyme: Phosphatidate cytidylyltransferase (CdsA-RA); EC 2.7.7.41
6. CDP-DG(16:1(9Z)/18:1(11Z)) + Glycerol 3-phosphate => Cytidine monophosphate + PGP(16:1(9Z)/18:1(11Z)); enzyme: CDP-diacylglycerol--glycerol-3-phosphate 3-phosphatidyltransferase (PL D); EC 2.7.8.5
7. Water + PGP(16:1(9Z)/18:1(11Z)) => PG(16:1(9Z)/18:1(11Z)) + Phosphate; enzyme: Phosphatidylglycerophosphatase and protein-tyrosine phosphatase 1 (PTPMT1)
8. PG(16:1(9Z)/18:1(11Z)) + CDP-DG(18:1(11Z)/18:1(11Z)) => Cytidine monophosphate + CL(16:1(9Z)/18:1(11Z)/18:1(11Z)/18:1(11Z)); enzyme: Probable cardiolipin synthase (CMP-forming) (CLS)

Linked pathways
Glycolysis via Dihydroxyacetone phosphate

Proteins
Phosphatidate cytidylyltransferase (CdsA-RA, B6IDT4); BcDNA.GH07066 (mino, Q9Y137); 1-acyl-sn-glycerol-3-phosphate acyltransferase (Agpat1, Q9VYJ4); Glycerol-3-phosphate dehydrogenase [NAD(+)], cytoplasmic (Gpdh, Q9VML0); CDP-diacylglycerol--glycerol-3-phosphate 3-phosphatidyltransferase (PL D, Q9VE36); Phosphatidylglycerophosphatase and protein-tyrosine phosphatase 1 (PTPMT1, Q9VCI6); Probable cardiolipin synthase (CMP-forming) (CLS, Q9VBN4)

Metabolites
CDP-DG(16:1(9Z)/18:1(11Z)); CDP-DG(18:1(11Z)/18:1(11Z)); CL(16:1(9Z)/18:1(11Z)/18:1(11Z)/18:1(11Z)); Coenzyme A; Cytidine monophosphate; Cytidine triphosphate; Dihydroxyacetone phosphate; Glycerol 3-phosphate; Hydrogen Ion; LPA(16:1(9Z)/0:0); NAD; NADH; PA(16:1(9Z)/18:1(11Z)); PG(16:1(9Z)/18:1(11Z)); PGP(16:1(9Z)/18:1(11Z)); Palmitoleyl-CoA; Phosphate; Pyrophosphate; Water; cis-Vaccenoyl-CoA

Description
Cardiolipin (CL) is an important component of the inner mitochondrial membrane where it constitutes about 20% of the total lipid composition. It is essential for the optimal function of numerous enzymes that are involved in mitochondrial energy metabolism (Wikipedia). Cardiolipin biosynthesis occurs mainly in the mitochondria, but there also exists an alternative synthesis route for CDP-diacylglycerol that takes place in the endoplasmic reticulum. This second route may supplement this pathway. All membrane-localized enzymes are coloured dark green in the image. First, dihydroxyacetone phosphate (or glycerone phosphate) from glycolysis is used by the cytosolic enzyme glycerol-3-phosphate dehydrogenase [NAD(+)] to synthesize sn-glycerol 3-phosphate. Second, the mitochondrial outer membrane enzyme glycerol-3-phosphate acyltransferase esterifies an acyl-group to the sn-1 position of sn-glycerol 3-phosphate to form 1-acyl-sn-glycerol 3-phosphate (lysophosphatidic acid or LPA). Third, the enzyme 1-acyl-sn-glycerol-3-phosphate acyltransferase converts LPA into phosphatidic acid (PA or 1,2-diacyl-sn-glycerol 3-phosphate) by esterifying an acyl-group to the sn-2 position of the glycerol backbone. PA is then transferred to the inner mitochondrial membrane to continue cardiolipin synthesis. Fourth, magnesium-dependent phosphatidate cytidylyltransferase catalyzes the conversion of PA into CDP-diacylglycerol. Fifth, CDP-diacylglycerol--glycerol-3-phosphate 3-phosphatidyltransferase synthesizes phosphatidylglycerophosphate (PGP). Sixth, phosphatidylglycerophosphatase and protein-tyrosine phosphatase dephosphorylates PGP to form phosphatidylglycerol (PG). Last, cardiolipin synthase catalyzes the synthesis of cardiolipin by transferring a phosphatidyl group from a second CDP-diacylglycerol to PG. It requires a divalent metal cation cofactor.